AGORA2 Clostridium sp HGF2: Aminosugar metabolism
Organism: Clostridium sp HGF2
11 reactions and 19 genes.

1. N-Acetyl-D-Mannosamine Kinase, EC 2.7.1.60
   N-acetyl-D-mannosamine + ATP -> N-acetyl-D-mannosamine 6-phosphate(2-) + ADP + H+  (cytosol)
   Genes: HMPREF9406_RS07615 or HMPREF9406_RS12215

2. N-acetylmannosamine 6-phosphate epimerase, EC 5.1.3.9
   N-acetyl-D-mannosamine 6-phosphate(2-) <-> N-acetyl-D-glucosamine 6-phosphate(2-)  (cytosol)
   Genes: HMPREF9406_RS08475 or HMPREF9406_RS07490 or HMPREF9406_RS08165

3. N-Acetylglucosamine-6-Phosphate Deacetylase, EC 3.5.1.25
   N-acetyl-D-glucosamine 6-phosphate(2-) + H2O -> Acetate + D-Glucosamine 6-phosphate  (cytosol)
   Genes: HMPREF9406_RS06525 or HMPREF9406_RS13930 or HMPREF9406_RS09550

4. Glucosamine-6-Phosphate Deaminase, EC 3.5.99.6
   D-Glucosamine 6-phosphate + H2O -> D-Fructose 6-phosphate + Ammonium  (cytosol)
   Genes: HMPREF9406_RS10665 or HMPREF9406_RS12875 or HMPREF9406_RS06500 or HMPREF9406_RS12880 or HMPREF9406_RS12865

5. Glutamine-Fructose-6-Phosphate Transaminase, EC 2.6.1.16
   D-Fructose 6-phosphate + L-glutamine -> D-Glucosamine 6-phosphate + L-glutamate  (cytosol)
   Genes: HMPREF9406_RS09285

6. UDP-N-Acetylglucosamine Diphosphorylase, EC 2.7.7.23
   N-Acetyl-D-glucosamine 1-phosphate + H+ + UTP -> Diphosphate + UDP-N-acetyl-alpha-D-glucosamine(2-)  (cytosol)
   Genes: HMPREF9406_RS18090 and HMPREF9406_RS18090

7. UDP-N-acetylglucosamine 2-epimerase, EC 5.1.3.14
   UDP-N-acetyl-alpha-D-glucosamine(2-) <-> UDP-N-acetyl-D-mannosamine  (cytosol)

8. beta-1,4-N-acetylmannosaminyltransferase, EC 2.4.1.187
   UDP-N-acetyl-D-mannosamine + Undecaprenyl diphospho N-acetyl-glucosamine <-> N-Acetyl-beta-D-mannosaminyl-1,4-N-acetyl-D- glucosaminyldiphosphoundecaprenol + H+ + UDP  (cytosol)

9. UDP-N-Acetylglucosamine 4-Epimerase, EC 5.1.3.7
   UDP-N-acetyl-alpha-D-glucosamine(2-) <-> UDP-N-acetyl-D-galactosamine(2-)  (cytosol)
   Genes: HMPREF9406_RS19790 or HMPREF9406_RS17025

10. UDP-N-acetylglucosamine 1-carboxyvinyltransferase (EC 2.5.1.7)
   Phosphoenolpyruvate + UDP-N-acetyl-alpha-D-glucosamine(2-) <-> phosphate + UDP-N-acetyl-3-O-(1-carboxyvinyl)-D-glucosamine  (cytosol)
   Genes: HMPREF9406_RS11820

11. UDPgalactopyranose mutase, EC 5.4.99.9
   UDP-D-galactose(2-) -> UDP-D-galacto-1,4-furanose  (cytosol)
   Genes: HMPREF9406_RS17075